One subsystem of 2015_07_28_model (marichards/methanococcus), a genome-scale metabolic model of an organism or community that the file does not name: 8 reactions and 7 genes.

1. L-Aspartate 1-carboxy-lyase, EC 4.1.1.11, 4.1.1.15
   H + L-Aspartate → CO2 + beta-Alanine  (cytosol)

2. (R)-Pantoate:beta-alanine ligase (AMP-forming), EC 6.3.2.1
   ATP + Pantoate + beta-Alanine → PPi + AMP + PAN  (cytosol)
   Genes: mmp0087

3. ATP:pantothenate 4'-phosphotransferase, EC 2.7.1.33
   ATP + PAN ⇌ ADP + 4-phosphopantothenate  (cytosol)
   Genes: mmp0398

4. phosphopantothenate-cysteine ligase, EC 6.3.2.5
   CTP + L-Cysteine + 4-phosphopantothenate → CMP + PPi + R-4'-Phosphopantothenoyl-L-cysteine  (cytosol)
   Genes: mmp0204 or mmp1606

5. N-[(R)-4'-Phosphopantothenoyl]-L-cysteine carboxy-lyase, EC 4.1.1.36
   H + R-4'-Phosphopantothenoyl-L-cysteine → CO2 + Phosphopantetheine  (cytosol)
   Genes: (mmp0204 or mmp1606) and (mmp0204 or mmp1606)

6. ATP:pantetheine-4'-phosphate adenylyltransferase, EC 2.7.7.3
   ATP + Phosphopantetheine ⇌ PPi + Dephospho-CoA  (cytosol)
   Genes: mmp1093

7. ATP:dephospho-CoA 3'-phosphotransferase, EC 2.7.1.24
   ATP + Dephospho-CoA → CoA + ADP  (cytosol)
   Genes: mmp1071 or mmp1282

8. (R)-4'-Phosphopantothenate:L-cysteine ligase, EC 6.3.2.5
   ATP + L-Cysteine + 4-phosphopantothenate → PPi + R-4'-Phosphopantothenoyl-L-cysteine + AMP  (cytosol)
   Genes: mmp0204 or mmp1606

Subsystem: Coenzyme A Biosynthesis